Pseudomonas_SEED_model (YongNie-PKU/GSMM-models), a genome-scale metabolic model of an organism or community that the file does not name: subsystems with one or two reactions
The model file names no subsystems; reactions are grouped by the subsystem or pathway that their identifiers have in BiGG, VMH, KEGG or MetaCyc, so a group may be only a fragment of its pathway.

Biosynthesis of siderophore group nonribosomal peptides
- H2O + Isochorismate => Pyruvate + 2,3-Dihydroxy-2,3-dihydrobenzoate in the cytosol_0. Isochorismate pyruvate-hydrolase (EC 3.3.2.1), encoded by ENSB:6YgWn3ef7Z1ch5J or ENSB:6Tz4TE89ie0fRIh or ENSB:8XW0N7P3rmxEIVo.

thiocyanate degradation II
- H2O + 2 H+ + Thiocyanate <=> NH3 + Carbonyl sulfide in the cytosol_0. thiocyanate aminohydrolase (EC 3.5.5.8), encoded by ENSB:jwQfj5VCgMuFlrr.

Caprolactam degradation
- H+ + 6-Oxohexanoate <=> H2O + Cyclohexan-1,2-dione in the cytosol_0. cyclohexane 1 2 dione acylhydrolase decyclizing (EC 3.7.1.11), encoded by ENSB:IXV6tgZiY_85GOU or ENSB:0Laaa2cPm5RTJct.
- H2O + O2 + Cyclohexanamine <=> NH3 + H2O2 + Cyclohexanone in the cytosol_0. Cyclohexylamine:oxygen oxidoreductase (deaminating) (EC 1.4.3.12), encoded by ENSB:9JQIGBf4nR9101j.

superpathway of purines degradation in plants
- H2O + H+ + Guanosine <=> NH3 + Xanthosine in the cytosol_0. Guanosine aminohydrolase (EC 3.5.4.15), encoded by ENSB:CvkSJv8PaZn6w49.

homospermidine biosynthesis
- Putrescine + Spermidine <=> 1,3-Propanediamine + Homospermidine in the cytosol_0. Spermidine putrescine 4 aminobutyltransferase propane 1 3 diamine forming (EC 2.5.1.44, 2.5.1.45), encoded by ENSB:m-27OHf9OWbWyW6.

glycerol-3-phosphate to cytochrome bo oxidase electron transfer
- Glycerol-3-phosphate + Ubiquinone-8 => Glycerone-phosphate + Ubiquinol-8 in the cytosol_0. sn glycerol 3 phosphate ubiquinone 8 oxidoreductase (EC 1.1.5.3, 1.1.99.5), encoded by ENSB:rLYjHwPLV2OBAy8.
- Glycerol-3-phosphate + 2-Demethylmenaquinone 8 => Glycerone-phosphate + 2-Demethylmenaquinol 8 in the cytosol_0. anaerobic glycerol 3 phosphate dehydrogenase (EC 1.1.5.3, 1.1.99.5), encoded by ENSB:rLYjHwPLV2OBAy8.

(aminomethyl)phosphonate degradation
- H2O + PPi => 2 Phosphate + H+ in the cytosol_0. diphosphate phosphohydrolase (EC 3.6.1.1), encoded by ENSB:2OUznBjFpSeThl_.

L-idonate degradation
- NAD + GLCN <=> NADH + H+ + 5-Dehydrogluconate in the cytosol_0. D-Gluconate:NAD+ 5-oxidoreductase (EC 1.1.1.69), encoded by ENSB:CAceAZ8Xva2Xdi_.
- NADP + GLCN <=> NADPH + H+ + 5-Dehydrogluconate in the cytosol_0. D-Gluconate:NADP+ 5-oxidoreductase (EC 1.1.1.69), encoded by ENSB:CAceAZ8Xva2Xdi_.

kievitone detoxification
- Kievitone hydrate <=> H2O + Kievitone in the cytosol_0. Kievitone-hydrate hydro-lyase (EC 4.2.1.95), encoded by ENSB:8jH-3yRpAckfWct.

Fluorobenzoate degradation
- O2 + 3-Fluorocatechol <=> 2 H+ + 2-Fluoro-cis,cis-muconate in the cytosol_0. 3-fluorocatechol:oxygen 1,2-oxidoreductase (EC 1.13.11.1), encoded by ENSB:GBy_f0taLLl2BL6 or ENSB:NS6_LJd3vEAOwtm.
- O2 + 4-Fluorocatechol <=> 2 H+ + 3-Fluoro-cis,cis-muconate in the cytosol_0. 4-fluorocatechol:oxygen 1,2-oxidoreductase (EC 1.13.11.1), encoded by ENSB:NS6_LJd3vEAOwtm or ENSB:GBy_f0taLLl2BL6.

anaerobic aromatic compound degradation (Thauera aromatica)
- H2O + 6-Oxo-2-hydroxycyclohexane-1-carboxyl-CoA <=> H+ + 3-Hydroxypimelyl-CoA in the cytosol_0. rxn03872 (EC 3.1.2.-, 3.7.1.21), encoded by ENSB:NS9nhdvHPWerv6C.

pyruvate fermentation to opines
- H2O + NAD + beta-Alanopine <=> NADH + Pyruvate + H+ + beta-Alanine in the cytosol_0. N D 1 carboxyethyl beta alanine NAD plus oxidoreductase beta alanine forming (EC 1.5.1.26), encoded by ENSB:XCix767SXQ6OLr9.

Carbon fixation pathways in prokaryotes
- (3S)-Citryl-CoA <=> Acetyl-CoA + Oxaloacetate + H+ in the cytosol_0. 3S citryl CoA oxaloacetate lyase acetyl CoA forming (EC 4.1.3.34), encoded by ENSB:rQCPSxHlCClH6Ev.
- Fumarate + FADH2 => FAD + Succinate + H+ in the cytosol_0. Succinate:(acceptor) oxidoreductase (EC 1.3.99.1), encoded by ENSB:t-hE3F1HOWssAqf or ENSB:jjcC6aHnb9VdrEl or (ENSB:G764gYa9rJl-0lu and unknown gene and ENSB:4vTwVjAtVpJnLbu).

Flavonoid biosynthesis
- NADPH + 4 H+ + 3 Malonyl-CoA + 4-Coumaroyl-CoA <=> H2O + NADP + 4 CoA + 3 CO2 + Isoliquiritigenin in the cytosol_0. malonyl-CoA:4-coumaroyl-CoA malonyltransferase (cyclizing, reducing) (EC 1.3.1.-, 2.3.1.170, 2.3.1.74), encoded by ENSB:UYhiWZjhERdpQju or ENSB:9LQvPTcTHPmFYS3.

N-methyl-Δ1-pyrrolinium cation biosynthesis
- H2O + O2 + N-Methylputrescine <=> NH3 + H2O2 + 4-Methylaminobutanal in the cytosol_0. rxn03639 (EC 1.4.3.21, 1.4.3.22), encoded by ENSB:UwK81Lkc1022qHr.

Monoterpenoid biosynthesis
- NADPH + O2 + H+ + (+)-Limonene <=> H2O + NADP + (+)-trans-Carveol in the cytosol_0. limonene NADPH oxygen oxidoreductase 6 hydroxylating (EC 1.14.13.80, 1.14.14.53), encoded by ENSB:HVMwU9qPkC9wQfS.

fructan biosynthesis
- 2 Sucrose <=> D-Glucose + 1F-beta-D-Fructosylsucrose in the cytosol_0. sucrose sucrose 1 beta D fructosyltransferase (EC 2.4.1.99), encoded by ENSB:-SDvcCmX1QP0Qnn.

Steroid hormone biosynthesis
- H2O + Dehydroepiandrosterone sulfate <=> Sulfate + H+ + DHA in the cytosol_0. 3beta-Hydroxyandrost-5-en-17-one 3-sulfate sulfohydrolase (EC 3.1.6.2), encoded by ENSB:sq_2hBCb0WjN3HA.

glycerol degradation I
- Glycerol [cytosol_0] <=> Glycerol [extracellular_0]. glycerol transport in/out via diffusion reversible, encoded by ENSB:qNxDJDVyc2v6t7f.

citrate lyase activation
- ATP + Dephospho-CoA <=> Adenine + 2'-(5''-triphosphoribosyl)-3'-dephospho-CoA in the cytosol_0. ATP 3 dephospho CoA 5 triphosphoribosyltransferase (EC 2.4.2.52, 2.7.8.25), encoded by ENSB:PCigVSNCGMTa_-p.

catechol degradation to beta-ketoadipate
- Muconolactone <=> H+ + cis,cis-Muconate in the cytosol_0. 2,5-Dihydro-5-oxofuran-2-acetate lyase (decyclizing) (EC 5.5.1.1), encoded by ENSB:F0nK74ff0tAwnhm.
- Muconolactone <=> 3-oxoadipate-enol-lactone in the cytosol_0. 5 oxo 2 5 dihydrofuran 2 acetate delta3 delat2 isomerase (EC 5.3.3.4), encoded by ENSB:0juMd25i7o_7CiB.

superpathway of phospholipid biosynthesis I (bacteria)
- Glycerol-3-phosphate + strcoa => CoA + 1-octadecanoyl-sn-glycerol 3-phosphate in the cytosol_0. acyl CoA sn glycerol 3 phosphate 1 O acyltransferase (EC 2.3.1.15), encoded by ENSB:d7MqDFlZ3dqhvQE.

Clavulanic acid biosynthesis
- L-Arginine + Glyceraldehyde3-phosphate <=> Phosphate + H+ + L-N2-(2-Carboxyethyl)arginine in the cytosol_0. rxn03762 (EC 2.5.1.66), encoded by ENSB:bHk6ACRJrh9GMde.

Polyketide sugar unit biosynthesis
- dTDP-4-oxo-6-deoxy-D-glucose <=> H2O + dTDP-3,4-dioxo-2,6-dideoxy-D-glucose in the cytosol_0. 4 6 Dideoxy 4 oxo dTDP D glucose 2 3 hydro lyase dTDP 3 4 dioxo 2 6 dideoxy D glucose forming (EC 4.2.1.-, 4.2.1.159), encoded by ENSB:zb_LnRIfwy_NAFE.
- dTDP-4-amino-4,6-dideoxy-D-glucose <=> NH3 + dTDP-3-oxo-4,6-dideoxy-D-glucose in the cytosol_0. dTDP-4-amino-4,6-dideoxy-D-glucose ammonia-lyase(dTDP-3-oxo-4,6-dideoxy-D-glucose-forming) (EC 4.3.1.-), encoded by ENSB:SBPSVI_E-FoUITB or ENSB:3Y6k8OFAvFhw0GF.

acetyl-CoA fermentation to butanoate II
- NADP + 3-Hydroxybutanoyl-CoA <=> NADPH + 2 H+ + Acetoacetyl-CoA in the cytosol_0. (S)-3-Hydroxybutanoyl-CoA:NADP+ oxidoreductase (EC 1.1.1.157, 1.1.1.36), encoded by ENSB:HJWHeiQBHwKwvpK.

Arachidonic acid metabolism
- 2 GSH + 15(S)-HPETE <=> H2O + Oxidized glutathione + 15(S)-HETE in the cytosol_0. Glutathione: 15-HPETE oxidoreductase (EC 1.11.1.9), encoded by ENSB:RXc2uozKMKkiXXw or ENSB:9BpWi0up0GIbZjY or ENSB:gQ8pqQdyhwwxqtd.
- 2 GSH + 5(S)-HPETE <=> H2O + Oxidized glutathione + 5-HETE in the cytosol_0. Glutathione: 5-HPETE oxidoreductase (EC 1.11.1.9), encoded by ENSB:gQ8pqQdyhwwxqtd or ENSB:9BpWi0up0GIbZjY or ENSB:RXc2uozKMKkiXXw.

Ether lipid metabolism
- CMP + 2 H+ + Plasmenylethanolamine <=> CDPethanolamine + 1-Alkenyl-2-acylglycerol in the cytosol_0. rxn07261 (EC 2.7.8.1), encoded by ENSB:_f_aZR6OzF27_WL.
- CDPethanolamine + 1-Alkyl-2-acylglycerol <=> CMP + 2 H+ + 1-Alkyl-2-acylglycerophosphoethanolamine in the cytosol_0. CDPethanolamine 1 alkyl 2 acylglycerol ethanolaminephosphotransferase (EC 2.7.8.1), encoded by ENSB:_f_aZR6OzF27_WL.

Lipoic acid metabolism
- ATP + Lipoate <=> PPi + Lipoyl-AMP in the cytosol_0. ATP:lipoate adenylyltransferase (EC 2.7.7.63), encoded by ENSB:lPcfILB7eQ7GL6_.

succinoglycan biosynthesis
- UDP-galactose + Undecaprenylphosphate <=> UMP + alpha-D-Galactosyl-diphosphoundecaprenol in the cytosol_0. UDP galactose:undecaprenyl-phosphate galactose phosphotransferase (EC 2.7.8.6), encoded by ENSB:rMmMHvt4txFHcA4.

Indole alkaloid biosynthesis
- S-Adenosyl-L-methionine + 16-Methoxy-2,3-dihydro-3-hydroxytabersonine <=> S-Adenosyl-homocysteine + H+ + Deacetoxyvindoline in the cytosol_0. S Adenosyl L methionine 16 methoxy 2 3 dihydro 3 hydroxytabersonine N methyltransferase (EC 2.1.1.99), encoded by ENSB:C0cyr6zyBdPZq6F.

D-Arginine and D-ornithine metabolism
- Ornithine <=> D-Ornithine in the cytosol_0. ornithine racemase (EC 5.1.1.10, 5.1.1.12, 5.1.1.9), encoded by ENSB:QgceENKjafeNI6B or ENSB:teMZCOLEpWIQ5A-.
- L-Arginine <=> D-Arginine in the cytosol_0. arginine racemase (EC 5.1.1.9), encoded by ENSB:QgceENKjafeNI6B or ENSB:teMZCOLEpWIQ5A-.

superoxide radicals degradation
- 2 H+ + 2 O2- => O2 + H2O2 in the cytosol_0. Superoxide:superoxide oxidoreductase (EC 1.15.1.1), encoded by (ENSB:httxsmRiVLHi3K_ or ENSB:IvGzzt-SK0NR5bS) or (ENSB:IvGzzt-SK0NR5bS or ENSB:YNZu89VI9YUImZN).

superpathway of chorismate metabolism
- H2O + GTP => Formate + H+ + 7,8-Dihydroneopterin 3'-triphosphate in the cytosol_0. GTP 7,8-8,9-dihydrolase (EC 3.5.4.16), encoded by (ENSB:2KO3ueKF0-SDNwQ or ENSB:W3r34H7lMRBxB_J) or ENSB:lq9_83XtxRXDW3g.
- 1-4-Dihydroxy-2-naphthoate + Farnesylfarnesylgeraniol => PPi + 2-Demethylmenaquinol 8 + CO2 in the cytosol_0. 1,4-dihydroxy-2-naphthoate octaprenyltransferase (EC 2.5.1.74), encoded by unknown gene.

choline-O-sulfate degradation
- H2O + Choline sulfate => Sulfate + H+ + Choline in the cytosol_0. Choline sulfate sulfohydrolase (EC 3.1.6.6), encoded by ENSB:sq_2hBCb0WjN3HA.

TCA cycle VII (acetate-producers)
- L-Malate + Ubiquinone-8 => Oxaloacetate + Ubiquinol-8 in the cytosol_0. FAD dependent malate dehydrogenase (EC 1.1.5.4, 1.1.99.16), encoded by ENSB:049aL7UkiSZg_QG or ENSB:wBZRUYRLmgJtVlE.

Styrene degradation
- O2 + 3-Vinylcatechol <=> H+ + 2-Hydroxy-6-oxoocta-2,4,7-trienoate in the cytosol_0. rxn03704 (EC 1.13.11.2), encoded by ENSB:66kYKiFwy9Q0oRb.
- H2O + Acrylamide => NH3 + Acrylate in the cytosol_0. AMID5 (EC 3.5.1.4), encoded by ENSB:2RKYeS3jW30GGBk or ENSB:fDk-HaZIHEw-_vA or ENSB:jTAKgYu_YvwoIyx or ENSB:FL_GSNHIosr4VCQ.

rubber biosynthesis
- Isopentenyldiphosphate + Farnesyldiphosphate => PPi + H+ + trans,trans,cis-Geranylgeranyl diphosphate in the cytosol_0. Farnesyl diphosphate Isopentenyl diphosphate farnesyl cistransferase (EC 2.5.1.-), encoded by ENSB:2CrxlTLOO8LyUXw.

Lipid A-core biosynthesis (E. coli K-12)
- ADP-L-glycero-D-manno-heptose + 3 H+ + kdo2-lipid a => ADP + heptosyl-kdo2-lipidA in the cytosol_0. heptosyltransferase I (LPS core synthesis) (EC 2.4.-.-), encoded by unknown gene.
- ADP-L-glycero-D-manno-heptose + heptosyl-kdo2-lipidA <=> ADP + heptosyl-heptosyl-kdo2-lipidA in the cytosol_0. heptosyltransferase II (LPS core synthesis) (EC 2.-.-.-), encoded by ENSB:jIVfB1XrIkuXF0D.

sophoraflavanone G biosynthesis
- DMAPP + Leachianone G <=> PPi + H+ + Sophoraflavanone G in the cytosol_0. dimethylallyl-diphosphate:leachianone-G 2''-dimethylallyltransferase (EC 2.5.1.71), encoded by ENSB:suaplvs2LtfNREQ.

gallate degradation II
- 4-Carboxy-4-hydroxy-2-oxoadipate <=> H2O + 4-Carboxy-2-hydroxy-cis,cis-muconate in the cytosol_0. rxn03050 (EC 4.2.1.-, 4.2.1.83), encoded by ENSB:zb_LnRIfwy_NAFE.

D-galacturonate degradation II
- H2O + NAD + D-Galacturonate <=> NADH + 2 H+ + D-Mucic acid in the cytosol_0. D galacturonate NAD plus 1 oxidoreductase (EC 1.1.1.203), encoded by ENSB:SflvYb9WjhMzegf.

formaldehyde oxidation II (glutathione-dependent)
- NADP + S-(Hydroxymethyl)glutathione <=> NADPH + H+ + S-Formylglutathione in the cytosol_0. S-(hydroxymethyl)glutathione:NADP+ oxidoreductase (EC 1.1.1.284), encoded by ENSB:3dpwj1EdHzvC7Fd.

4-hydroxyphenylacetate degradation
- H2O + 2-Hydroxyhepta-2,4-dienedioate <=> 4-Hydroxy-2-ketopimelate in the cytosol_0. rxn03347 (EC 4.2.1.-), encoded by ENSB:zb_LnRIfwy_NAFE.
- H2O + 2-Oxohept-3-enedioate <=> 4-Hydroxy-2-ketopimelate in the cytosol_0. rxn02882 (EC 4.2.1.-, 4.2.1.163), encoded by ENSB:zb_LnRIfwy_NAFE.

heterolactic fermentation
- NAD + 6-Phospho-D-gluconate <=> NADH + CO2 + D-Ribulose5-phosphate in the cytosol_0. rxn11040 (EC 1.1.1.343, 1.1.1.44), encoded by ENSB:-8rUL9-Tn7rG_kX.

superpathway of phospholipid biosynthesis II (plants)
- CTP + N-Methylethanolamine phosphate <=> PPi + CDP-N-methylethanolamine in the cytosol_0. CTP:N-methylethanolamine-phosphate cytidylyltransferase (EC 2.7.7.57), encoded by ENSB:_ud00Z5FCs1z6GB.

ATP biosynthesis
- ADP [cytosol_0] + Phosphate [cytosol_0] + 4 H+ [extracellular_0] <=> H2O [cytosol_0] + ATP [cytosol_0] + 3 H+ [cytosol_0]. F1 ATPase (EC 3.6.3.14, 7.1.2.2), encoded by unknown gene and ENSB:5LTBpTTzZLnIp8l and ENSB:eWL7704DEtHldw8 and unknown gene and ENSB:ILLu7fk4O6nr0A0 and ENSB:CCADMNPshbd4Btn and ENSB:F3d8xgkmjIM1dOp and unknown gene and ENSB:9XyFAloI6tuBg1b.

Stilbenoid, diarylheptanoid and gingerol biosynthesis
- 3 H+ + 3 Malonyl-CoA + Cinnamoyl-CoA <=> 4 CoA + 4 CO2 + Pinosylvin in the cytosol_0. Malonyl-CoA:cinnamoyl-CoA malonyltransferase (cyclizing) (EC 2.3.1.146), encoded by ENSB:KTM0KNKv51FWQTp.

Isoflavonoid biosynthesis
- NADP + 2'-Hydroxydihydrodaidzein <=> NADPH + H+ + 2'-Hydroxydaidzein in the cytosol_0. 2'-hydroxy-2,3-dihydrodaidzein:NADP+ 2-oxidoreductase (EC 1.3.1.51), encoded by ENSB:1hlMej15nvzR9Sj.

adenosylcobalamin biosynthesis II (aerobic)
- S-Adenosyl-L-methionine + UroporphyrinogenIII <=> S-Adenosyl-homocysteine + H+ + Precorrin 1 in the cytosol_0. S-adenosyl-L-methionine:uroporphyrinogen-III C-methyltransferase (EC 2.1.1.107), encoded by ENSB:LSOA1wXKzxmS-1s or ENSB:gW7wKwk_H7kqbGV.
- S-Adenosyl-L-methionine + Precorrin 1 <=> S-Adenosyl-homocysteine + Precorrin 2 in the cytosol_0. S-adenosyl-L-methionine:precorrin-1 C-methyltransferase (EC 2.1.1.107), encoded by ENSB:LSOA1wXKzxmS-1s or ENSB:gW7wKwk_H7kqbGV.

D-Alanine metabolism
- L-Alanine <=> D-Alanine in the cytosol_0. alanine racemase (EC 5.1.1.1), encoded by ENSB:kDOPg5ME3uHVH7T.
- 2 D-Alanine + ATP => Ala-Ala + H+ + ADP + Phosphate in the cytosol_0. D-AlanineD-Alanine ligase (ADP-forming) (EC 6.3.2.4), encoded by unknown gene.

L-carnitine degradation II
- NAD + Carnitine <=> NADH + H+ + 3-Dehydrocarnitine in the cytosol_0. Carnitine:NAD+ 3-oxidoreductase (EC 1.1.1.108), encoded by ENSB:EfuYfytzbI-rGzQ.

superpathway of methylglyoxal degradation
- D-Lactate + Ubiquinone-8 => Pyruvate + Ubiquinol-8 in the cytosol_0. D-lactate dehydrogenase (EC 1.1.-.-, 1.1.2.4, 1.1.5.-), encoded by ENSB:rFuxLpEVTVSQa5v.

aerobic respiration I (cytochrome c)
- NADH + H+ + Ubiquinone-8 => NAD + Ubiquinol-8 in the cytosol_0. dihydronicotinamide adenine dinucleotide coenzyme Q reductase (EC 1.6.5.2, 1.6.5.3, 1.6.5.9), encoded by ENSB:2dadmyEFw4rAA20 or ENSB:m6bVM-TP-Yn--XS or ENSB:NhL0FtLD5kDvdUM.
- Succinate + Ubiquinone-8 <=> Fumarate + Ubiquinol-8 in the cytosol_0. fumarate reductase complex ie FRD involved in anaerobic respiration repressed in aerobic respiration (EC 1.3.5.1, 1.3.99.1), encoded by ENSB:G764gYa9rJl-0lu or unknown genes and ENSB:t-hE3F1HOWssAqf and ENSB:jjcC6aHnb9VdrEl and unknown gene) or (ENSB:4vTwVjAtVpJnLbu and ENSB:G764gYa9rJl-0lu).

acetoin degradation
- NAD + CoA + ACTN <=> NADH + Acetyl-CoA + H+ + Acetaldehyde in the cytosol_0. acetyl CoA acetoin O acetyltransferase (EC 2.3.1.190), encoded by ENSB:Ag50NI9ndIyP_4d and unknown gene and ENSB:dh29MASCImi8Dx8 and ENSB:y4_SgiLr4pH0H3Y.

L-carnitine degradation I
- Carnitinyl-CoA <=> H2O + crotonobetainyl-CoA in the cytosol_0. Carnityl-CoA dehydratse (EC 4.2.1.-, 4.2.1.149), encoded by ENSB:CZYHw9pihap0JIk.

Selenocompound metabolism
- H2O + ATP + Selenide <=> Phosphate + AMP + 2 H+ + Selenophosphate in the cytosol_0. ATP:selenide, water phosphotransferase (EC 2.7.9.3), encoded by ENSB:OVGyZi6fE2dzx_X.

Metabolism of xenobiotics by cytochrome P450
- NADH + H+ + Chloral hydrate <=> H2O + NAD + Trichloroethanol in the cytosol_0. Trichloroethanol:NAD+ oxidoreductase (EC 1.1.1.1), encoded by ENSB:gsrTBd0j5bq_4HH or ENSB:ItLS4TGeJ140uOJ or ENSB:oEhU5TJr2qUQuE9 or ENSB:jxehHzwins37Xn2 or ENSB:yJkC6fBvkFDp3j1 or ENSB:B1m-EoOdoK1b9IR or ENSB:vN6vbVxco1ChIK8 or ENSB:pKi5B6yEpBHtYEU or ENSB:snwDeJ5Du21QEON.

Glycosphingolipid biosynthesis - ganglio series
- CMP-N-acetylneuraminate + GM3 <=> CMP + H+ + GD3 in the cytosol_0. CMP N acetylneuraminate alpha N acetylneuraminyl 2 3 beta D galactoside alpha 2 8 N acetylneuraminyltransferase (EC 2.4.99.8), encoded by ENSB:F12NaLmFPByTwfS.

pyruvate fermentation to hexanol (engineered)
- NADH + H+ + (2E)-Hexenoyl-CoA => NAD + Hexanoyl-CoA in the cytosol_0. trans 2 hexenoyl CoA reductase NAD plus (EC 1.3.1.44), encoded by ENSB:nor5tumYv0u3dvG.

Zeatin biosynthesis
- ATP + DMAPP <=> PPi + H+ + Isopentenyl-ATP in the cytosol_0. 2-Isopentenyl-diphosphate:ATP delta2-isopentenyltransferase (EC 2.5.1.-, 2.5.1.112), encoded by ENSB:QF7H4mbFweikTlM.
- ADP + DMAPP <=> PPi + H+ + Isopentenyl-ADP in the cytosol_0. 2-Isopentenyl-diphosphate:ADP delta2-isopentenyltransferase (EC 2.5.1.-, 2.5.1.112), encoded by ENSB:QF7H4mbFweikTlM.

long-chain fatty acid activation
- ATP + CoA + ocdca => PPi + AMP + H+ + strcoa in the cytosol_0. acyl coenzyme A ligase (EC 6.2.1.3), encoded by ENSB:bpHfWU_FVZHX7kk or ENSB:7PXAZVENi4UV1PI or ENSB:tKU-ZTX0INev43R or ENSB:qmIjH80kLfD-oSG or ENSB:5sOJ1Am0DArutr4 or ENSB:KHJulUVhZdMZnhc.
- ATP + CoA + Myristic acid => PPi + AMP + H+ + Myristoyl-CoA in the cytosol_0. acyl coenzyme A ligase (EC 6.2.1.3), encoded by ENSB:5sOJ1Am0DArutr4 or ENSB:KHJulUVhZdMZnhc or ENSB:7PXAZVENi4UV1PI or ENSB:tKU-ZTX0INev43R or ENSB:qmIjH80kLfD-oSG or ENSB:bpHfWU_FVZHX7kk.

L-lysine biosynthesis V
- NADPH + H+ + N2-Acetyl-L-aminoadipyl-delta-phosphate => NADP + Phosphate + N2-Acetyl-L-aminoadipate semialdehyde in the cytosol_0. rxn04658 (EC 1.2.1.-), encoded by ENSB:U-KDKxdsEH_eWVe or ENSB:XQVTTtiPTww6kKj.

Sesquiterpenoid and triterpenoid biosynthesis
- Farnesyldiphosphate <=> PPi + H+ + alpha-Farnesene in the cytosol_0. 2E 6E farnesyl diphosphate lyase 3E 6E alpha farnesene forming (EC 4.2.3.46), encoded by ENSB:I1gBMi14Zdrkm58.

Atrazine degradation
- H2O + Biuret <=> NH3 + Allophanate in the cytosol_0. biuret amidohydrolase (EC 3.5.1.84), encoded by ENSB:Y0ocRc_0Snx08gB or ENSB:WuuNwJgpJe0kaik.

superpathway of cytosolic glycolysis (plants), pyruvate dehydrogenase and TCA cycle
- NAD + CoA + 2-Oxoglutarate <=> NADH + CO2 + Succinyl-CoA in the cytosol_0. 2 Oxoglutarate dehydrogenase complex (EC 1.2.1.M9, 1.2.4.2, 1.8.1.4), encoded by ENSB:zBeQkZTMArxJQVc or ENSB:bqOyaIcicp3-sEy or ENSB:jOKdUSqjuW5FRbP.

Drug metabolism - other enzymes
- PRPP + 5-FU <=> PPi + 5-Fluorouridine monophosphate in the cytosol_0. 5 fluorouridine monophosphate diphosphate phospho alpha D ribosyl transferase (EC 2.4.2.10), encoded by ENSB:fVCwhxRxVqDrbWW.
- H2O + H+ + 5'-Deoxy-5-fluorocytidine <=> NH3 + Doxifluridine in the cytosol_0. 5'-deoxy-5-fluorocytidine aminohydrolase (EC 3.5.4.5), encoded by ENSB:SV9pkRuwxe_NENM.

Bisphenol degradation
- 1,2-Bis(4-hydroxyphenyl)-2-propanol <=> H2O + 4,4'-Dihydroxy-alpha-methylstilbene in the cytosol_0. rxn04694 (EC 4.2.1.-), encoded by ENSB:zb_LnRIfwy_NAFE.

L-cysteine degradation III
- HCN + Mercaptopyruvate <=> Pyruvate + H+ + Thiocyanate in the cytosol_0. 3-mercaptopyruvate:cyanide sulfurtransferase (EC 2.8.1.2), encoded by ENSB:BopgQVqHuVxxwpC.

pentose phosphate pathway (oxidative branch) I
- NADP + D-glucose-6-phosphate <=> NADPH + H+ + 6-phospho-D-glucono-1-5-lactone in the cytosol_0. D glucose 6 phosphate NADP plus 1 oxidoreductase (EC 1.1.1.363, 1.1.1.49), encoded by ENSB:DYKfV1Nyvhv5il5 or ENSB:3F6e8a7YBfMsxoK or ENSB:9ZsvA92bpHmV119.

beta-alanine biosynthesis II
- ATP + CoA + Propionate <=> PPi + AMP + H+ + Propionyl-CoA in the cytosol_0. Propanoate:CoA ligase (AMP-forming) (EC 6.2.1.1, 6.2.1.17), encoded by ENSB:JHQzeFSmnt6eqsg.

2'-deoxymugineic acid phytosiderophore biosynthesis
- 3 S-Adenosyl-L-methionine <=> 4 H+ + 3 5-Methylthioadenosine + Nicotianamine in the cytosol_0. S adenosyl L methionine S adenosyl L methionine 3 amino 3 carboxypropyltransferase (EC 2.5.1.43), encoded by ENSB:ntd0RCJFABrLNij.

superpathway of (Kdo)2-lipid A biosynthesis
- D-Ribulose5-phosphate => D-Arabinose5-phosphate in the cytosol_0. D arabinose 5 phosphate aldose ketose isomerase (EC 5.3.1.13), encoded by unknown gene.